Drug metabolism - other enzymes in an organism or community that the file does not name
Subsystem of iRC1080_updated (Total-RD/BioModTool), a genome-scale metabolic model of an organism or community that the file does not name. It holds 10 reactions and 13 genes.

reaction | equation | compartment | EC | gene rule | PMID
6-mercaptopurine phosphoribosyltransferase | 6-Mercaptopurine + 5-Phospho-alpha-D-ribose 1-diphosphate => 6-Thioinosine-5'-monophosphate + Diphosphate | cytosol | 2.4.2.8 | CRv4_Au5.s17.g7207.t1 or CRv4_Au5.s3.g11336.t1 or CRv4_Au5.s8.g14643.t1 | -
6-thioinosine 5'-monophosphate:NAD oxidoreductase | 6-Thioinosine-5'-monophosphate + H2O + NAD+ => 6-Thioxanthine 5'-monophosphate + H+ + NADH | cytosol | 1.1.1.205 | CRv4_Au5.s14.g5347.t1 | -
6-thioxanthine 5'-monophosphate:L-glutamine amido-ligase | 6-Thioxanthine 5'-monophosphate + ATP + L-Glutamine + H2O => 6-Thioguanosine monophosphate + AMP + L-Glutamate + 2 H+ + Diphosphate | cytosol | 6.3.5.2 | CRv4_Au5.s2.g8657.t1 | -
thioguanine phosphoribosyltransferase | 5-Phospho-alpha-D-ribose 1-diphosphate + Thioguanine => 6-Thioguanosine monophosphate + Diphosphate | cytosol | 2.4.2.8 | CRv4_Au5.s17.g7207.t1 or CRv4_Au5.s3.g11336.t1 or CRv4_Au5.s8.g14643.t1 | -
5,6-dihydro-5-fluorouracil amidohydrolase | 5,6-Dihydro-5-fluorouracil + H+ + H2O => alpha-Fluoro-beta-ureidopropionic acid | cytosol | 3.5.2.2 | CRv4_Au5.s2.g8740.t1 | -
alpha-fluoro-beta-ureidopropionic acid amidohydrolase | alpha-Fluoro-beta-ureidopropionic acid + H+ + H2O => alpha-Fluoro-beta-alanine + CO2 + Ammonium | cytosol | 3.5.1.6 | CRv4_Au5.s1.g1425.t1 | -
5-fluorouracil:NADP oxidoreductase | 5-Fluorouracil + NADPH => 5,6-Dihydro-5-fluorouracil + NADP+ | cytosol | 1.3.1.2 | CRv4_Au5.s13.g4640.t1 | -
5-fluorouracil phosphoribosyltransferase | 5-Fluorouracil + 5-Phospho-alpha-D-ribose 1-diphosphate => 5-Fluorouridine monophosphate + H+ + Diphosphate | cytosol | 2.4.2.10 | CRv4_Au5.s1.g1947.t1 | -
cytochrome P-450 reductase, cytosol | Oxidized flavoprotein (cytochrome P-450) + H+ + NADPH <=> Reduced flavoprotein (cytochrome P-450) + NADP+ | cytosol | 1.6.2.4 | CRv4_Au5.s1.g1752.t1 | -
tegafur monooxygenase | Reduced flavoprotein (cytochrome P-450) + H+ + O2 + Tegafur => 5-Fluorouracil + Oxidized flavoprotein (cytochrome P-450) + H2O + Succinic aldehyde | cytosol | - | CRv4_Au5.s7.g14253.t1 or CRv4_Au5.s7.g14520.t1 or CRv4_Au5.s7.g14521.t1 | -

Genes: CRv4_Au5.s2.g8740.t1, CRv4_Au5.s13.g4640.t1, CRv4_Au5.s1.g1947.t1, CRv4_Au5.s17.g7207.t1, CRv4_Au5.s3.g11336.t1, CRv4_Au5.s8.g14643.t1, CRv4_Au5.s14.g5347.t1, CRv4_Au5.s2.g8657.t1, CRv4_Au5.s1.g1425.t1, CRv4_Au5.s1.g1752.t1, CRv4_Au5.s7.g14253.t1, CRv4_Au5.s7.g14520.t1, CRv4_Au5.s7.g14521.t1